One subsystem of AGORA2 Streptococcus agalactiae GB00986, a genome-scale metabolic model of Streptococcus agalactiae GB00986, version 2.01: 19 reactions and 25 genes.

1. 1-Pyrroline-4-hydroxy-2-carboxylate aminohydrolase (decyclizing), EC 3.5.4.22
   1-Pyrroline-4-hydroxy-2-carboxylate + H2O + H+ <-> 2,5-Dioxopentanoate + Ammonium  (cytosol)
   Genes: SAG0376_RS113435

2. 5-deoxyadenosine nuclosidase
   5-Deoxyadenosine + H2O -> 5-deoxyribose + Adenine  (cytosol)

3. Adenosylmethionine Decarboxylase, EC 4.1.1.50
   S-Adenosyl-L-methionine + H+ -> S-Adenosylmethioninamine + CO2  (cytosol)

4. L-Arginine:glycine amidinotransferase
   4-Aminobutanoate + L-arginine <-> 4-Guanidinobutanoate + Ornithine  (cytosol)
   Genes: fsa or SAG0376_RS115720 or SAG0376_RS116885

5. ornithine transaminase, EC 2.6.1.13
   2-Oxoglutarate + Ornithine -> L-Glutamate 5-semialdehyde + L-glutamate  (cytosol)

6. Glutamate-5-semialdehyde dehydrogenase, reversible, EC 1.2.1.41
   L-Glutamate 5-phosphate + H+ + NADPH <-> L-Glutamate 5-semialdehyde + NADP+ + phosphate  (cytosol)
   Genes: 1154967.3.854.peg

7. glutamate 5-kinase, EC 2.7.2.11
   ATP + L-glutamate -> ADP + L-Glutamate 5-phosphate  (cytosol)
   Genes: 1154967.3.853.peg

8. Arginine deiminase, EC 3.5.3.6
   L-arginine + H2O -> L-citrulline + Ammonium  (cytosol)
   Genes: (WP_000194841.1 or SAG0376_RS112210) or (WP_000194841.1 or SAG0376_RS112210)

9. Carbamate kinase, EC 2.7.2.2
   ATP + CO2 + Ammonium <-> ADP + Carbamoyl phosphate + 2 H+  (cytosol)
   Genes: SAG0376_RS112225 or arcC or WP_000237848.1 or SAG0376_RS112025

10. N-acetylornithine carbamoyltransferase, EC 2.1.3.9
   N(2)-acetyl-L-ornithine + Carbamoyl phosphate -> N-Acetyl-L-citrulline + phosphate  (cytosol)
   Genes: WP_000141871.1 or WP_001203828.1 or SAG0376_RS115975

11. Creatinine iminohydrolase
   creatinine + H2O + H+ <-> N-Methylhydantoin + Ammonium  (cytosol)
   Genes: SAG0376_RS113445

12. L-Erythro-4-Hydroxyglutamate:2-Oxoglutarate Aminotransferase, EC 2.6.1.1
   2-Oxoglutarate + erythro-4-hydroxy-L-glutamate(1-) -> 4-hydroxy-2-oxoglutarate(2-) + L-glutamate  (cytosol)
   Genes: QOR44_RS02875 or SAG0376_RS119895

13. 2-dehydro-3-deoxy-phosphogluconate aldolase, EC 4.1.2.14
   4-hydroxy-2-oxoglutarate(2-) <-> glyoxylate + Pyruvate  (cytosol)
   Genes: ((SAG0376_RS113100 or SAG0376_RS112955) and (SAG0376_RS113100 or SAG0376_RS112955)) or (SAG0376_RS113100 or SAG0376_RS112955)

14. gamma-glutamyl-gamma aminobutyric acid dehydrogenase, EC 1.2.1.-
   gamma-glutamyl-gamma-butyraldehyde + H2O + NADP+ <-> gamma-glutamyl-gamma aminobutyric acid + 2 H+ + NADPH  (cytosol)
   Genes: WP_000542453.1 or SAG0376_RS111390

15. Gamma-glutamyl-gamma aminobutyric acid dehydrogenase, NAD, EC 1.2.1.-
   gamma-glutamyl-gamma-butyraldehyde + H2O + NAD+ <-> gamma-glutamyl-gamma aminobutyric acid + 2 H+ + NADH  (cytosol)
   Genes: WP_000542453.1 or SAG0376_RS111390

16. methylthioadenosine nucleosidase, EC 3.2.2.16
   5-Methylthioadenosine + H2O -> 5-Methylthio-D-ribose + Adenine  (cytosol)
   Genes: SAG0376_RS115025 and SAG0376_RS115025

17. L-ProlineNADP+ 5-oxidoreductase, EC 1.5.1.2
   NADP+ + L-proline <-> 1-Pyrroline-5-carboxylate + 2 H+ + NADPH  (cytosol)
   Genes: SAG0376_RS111090 or proC

18. L-ProlineNAD+ 5-Oxidoreductase, EC 1.5.1.2, 1.5.99.8
   NAD+ + L-proline -> 1-Pyrroline-5-carboxylate + 2 H+ + NADH  (cytosol)
   Genes: proC or SAG0376_RS111090

19. Succinylarginine dihydrolase, EC 2.6.1.69
   2 H2O + 2 H+ + N2-Succinyl-L-arginine -> CO2 + 2 Ammonium + N2-Succinyl-L-ornithine  (cytosol)
   Genes: SAG0376_RS112210 or WP_000194841.1

Genes: SAG0376_RS113435, WP_000141871.1, WP_001203828.1, SAG0376_RS115975, fsa, SAG0376_RS115720, SAG0376_RS116885, WP_000194841.1, SAG0376_RS112210, SAG0376_RS112225, arcC, WP_000237848.1, SAG0376_RS112025, SAG0376_RS113445, SAG0376_RS113100, SAG0376_RS112955, QOR44_RS02875, SAG0376_RS119895, 1154967.3.854.peg, WP_000542453.1, SAG0376_RS111390, 1154967.3.853.peg, SAG0376_RS115025, SAG0376_RS111090, proC

Subsystem: Arginine and proline metabolism